C4 photosynthetic carbon assimilation cycle, PEPCK type in an organism or community that the file does not name
Subsystem of output_orthofinder_from_UTI89 (PaulineGHG/aucomana), a genome-scale metabolic model of an organism or community that the file does not name. It holds 7 reactions and 10 genes.

1. putative aminotransferase
   L-aspartate + 2-oxoglutarate <-> oxaloacetate + L-glutamate  (cytosol)
   Genes: (ECIAI1_1435) or (ECIAI1_0969) or (ECIAI1_2364) or (ECIAI1_2445)

2. putative aminotransferase
   2-oxoglutarate + L-aspartate <-> oxaloacetate + L-glutamate  (cytosol)
   Genes: (ECIAI1_1435) or (ECIAI1_0969) or (ECIAI1_2364) or (ECIAI1_2445)

3. NADP-dependent malate dehydrogenase
   (S)-malate + NADP+ <-> H+ + NADPH + oxaloacetate  (cytosol)
   Genes: ECIAI1_2511

4. ATP phosphoenolpyruvate carboxykinase
   oxaloacetate + ATP -> phosphoenolpyruvate + ADP + CO2  (cytosol)
   Genes: ECIAI1_3544

5. phosphoenolpyruvate carboxylase subunit
   phosphoenolpyruvate + hydrogencarbonate -> phosphate + oxaloacetate  (cytosol)
   Genes: ECIAI1_4164

6. NADP-dependent malate dehydrogenase
   (S)-malate + NADP+ -> pyruvate + CO2 + NADPH  (cytosol)
   Genes: ECIAI1_2511

7. carnitine operon protein CaiE
   hydrogencarbonate + H+ <-> CO2 + H2O  (cytosol)
   Genes: (ECIAI1_0124) or (ECIAI1_0037) or (ECIAI1_1227)